Cardiolipin Biosynthesis CL(i-12:0/i-20:0/i-21:0/i-17:0) (SMP0053928, PW054836)

Organism: Homo sapiens
Category: Disease

Steps:
1. NADH + Dihydroxyacetone phosphate + Hydrogen Ion => NAD + Glycerol 3-phosphate; catalyst: Glycerol-3-phosphate dehydrogenase [NAD(+)], cytoplasmic (GPD1)
2. Isododecanoyl-CoA + Glycerol 3-phosphate => Coenzyme A + LPA(i-12:0/0:0); catalyst: Glycerol-3-phosphate acyltransferase 1, mitochondrial (GPAM)
3. LPA(i-12:0/0:0) + Isoeicosanoyl-CoA => Coenzyme A + PA(i-12:0/i-20:0); catalyst: 1-acyl-sn-glycerol-3-phosphate acyltransferase epsilon (AGPAT5)
4. Cytidine triphosphate + PA(i-12:0/i-20:0) => CDP-DG(i-12:0/i-20:0) + Pyrophosphate; catalyst: Phosphatidate cytidylyltransferase 2 (CDS2); EC 2.7.7.41
5. CDP-DG(i-12:0/i-20:0) + Glycerol 3-phosphate => Cytidine monophosphate + PGP(i-12:0/i-20:0); catalyst: CDP-diacylglycerol--glycerol-3-phosphate 3-phosphatidyltransferase, mitochondrial (PGS1); EC 2.7.8.5
6. Water + PGP(i-12:0/i-20:0) => Phosphate + PG(i-12:0/i-20:0); catalyst: Phosphatidylglycerophosphatase and protein-tyrosine phosphatase 1 (PTPMT1)
7. CDP-DG(i-21:0/i-17:0) + PG(i-12:0/i-20:0) => Cytidine monophosphate + CL(i-12:0/i-20:0/i-21:0/i-17:0); catalyst: Cardiolipin synthase (CRLS1)

Linked pathways:
Glycolysis via Dihydroxyacetone phosphate

Proteins:
Phosphatidate cytidylyltransferase 2 (CDS2, O95674); Cardiolipin synthase (CRLS1, Q9UJA2); CDP-diacylglycerol--glycerol-3-phosphate 3-phosphatidyltransferase, mitochondrial (PGS1, Q32NB8); Glycerol-3-phosphate acyltransferase 1, mitochondrial (GPAM, Q9HCL2); Glycerol-3-phosphate dehydrogenase [NAD(+)], cytoplasmic (GPD1, P21695); Phosphatidylglycerophosphatase and protein-tyrosine phosphatase 1 (PTPMT1, Q8WUK0); 1-acyl-sn-glycerol-3-phosphate acyltransferase epsilon (AGPAT5, Q9NUQ2)

Metabolites:
CDP-DG(i-12:0/i-20:0); CDP-DG(i-21:0/i-17:0); CL(i-12:0/i-20:0/i-21:0/i-17:0); Coenzyme A; Cytidine monophosphate; Cytidine triphosphate; Dihydroxyacetone phosphate; Glycerol 3-phosphate; Hydrogen Ion; Isododecanoyl-CoA; Isoeicosanoyl-CoA; LPA(i-12:0/0:0); NAD; NADH; PA(i-12:0/i-20:0); PG(i-12:0/i-20:0); PGP(i-12:0/i-20:0); Phosphate; Pyrophosphate; Water

Summary:
Cardiolipin (CL) is an important component of the inner mitochondrial membrane where it constitutes about 20% of the total lipid composition. It is essential for the optimal function of numerous enzymes that are involved in mitochondrial energy metabolism. (Wikipedia) Cardiolipin biosynthesis occurs mainly in the mitochondria, but there also exists an alternative synthesis route for CDP-diacylglycerol that takes place in the endoplasmic reticulum. This second route may supplement this pathway. All membrane-localized enzymes are coloured dark green in the image. First, dihydroxyacetone phosphate (or glycerone phosphate) from glycolysis is used by the cytosolic enzyme glycerol-3-phosphate dehydrogenase [NAD(+)] to synthesize sn-glycerol 3-phosphate. Second, the mitochondrial outer membrane enzyme glycerol-3-phosphate acyltransferase esterifies an acyl-group to the sn-1 position of sn-glycerol 3-phosphate to form 1-acyl-sn-glycerol 3-phosphate (lysophosphatidic acid or LPA). Third, the enzyme 1-acyl-sn-glycerol-3-phosphate acyltransferase converts LPA into phosphatidic acid (PA or 1,2-diacyl-sn-glycerol 3-phosphate) by esterifying an acyl-group to the sn-2 position of the glycerol backbone. PA is then transferred to the inner mitochondrial membrane to continue cardiolipin synthesis. Fourth, magnesium-dependent phosphatidate cytidylyltransferase catalyzes the conversion of PA into CDP-diacylglycerol. Fifth, CDP-diacylglycerol--glycerol-3-phosphate 3-phosphatidyltransferase synthesizes phosphatidylglycerophosphate (PGP). Sixth, phosphatidylglycerophosphatase and protein-tyrosine phosphatase dephosphorylates PGP to form phosphatidylglycerol (PG). Last, cardiolipin synthase catalyzes the synthesis of cardiolipin by transferring a phosphatidyl group from a second CDP-diacylglycerol to PG. It requires a divalent metal cation cofactor. Newly synthesized cardiolipins undergo remodeling, a process carried out by the enzyme tafazzin. A mutated tafazzin gene disrupts this post-synthetic remodeling and causes Barth syndrome (BTHS), an X-linked human disease (PMID: 16973164). BTHS patients seem to lack acyl specificity and consequently, many potential cardiolipin species can exist (PMID: 16226238).

References:
PMID 16678169, PMID 21173190, PMID 22409430, PMID 18238778, PMID 16460752, PMID 24549054, PMID 7772607, PMID 14702039, PMID 17974005